Cardiolipin Biosynthesis CL(14:0/i-16:0/17:0/i-24:0) (SMP0277978)

Organism: Mus musculus
Category: Metabolite Pathway / Metabolic

Summary
Cardiolipin (CL) is an important component of the inner mitochondrial membrane where it constitutes about 20% of the total lipid composition. It is essential for the optimal function of numerous enzymes that are involved in mitochondrial energy metabolism (Wikipedia). Cardiolipin biosynthesis occurs mainly in the mitochondria, but there also exists an alternative synthesis route for CDP-diacylglycerol that takes place in the endoplasmic reticulum. This second route may supplement this pathway. All membrane-localized enzymes are coloured dark green in the image. First, dihydroxyacetone phosphate (or glycerone phosphate) from glycolysis is used by the cytosolic enzyme glycerol-3-phosphate dehydrogenase [NAD(+)] to synthesize sn-glycerol 3-phosphate. Second, the mitochondrial outer membrane enzyme glycerol-3-phosphate acyltransferase esterifies an acyl-group to the sn-1 position of sn-glycerol 3-phosphate to form 1-acyl-sn-glycerol 3-phosphate (lysophosphatidic acid or LPA). Third, the enzyme 1-acyl-sn-glycerol-3-phosphate acyltransferase converts LPA into phosphatidic acid (PA or 1,2-diacyl-sn-glycerol 3-phosphate) by esterifying an acyl-group to the sn-2 position of the glycerol backbone. PA is then transferred to the inner mitochondrial membrane to continue cardiolipin synthesis. Fourth, magnesium-dependent phosphatidate cytidylyltransferase catalyzes the conversion of PA into CDP-diacylglycerol. Fifth, CDP-diacylglycerol--glycerol-3-phosphate 3-phosphatidyltransferase synthesizes phosphatidylglycerophosphate (PGP). Sixth, phosphatidylglycerophosphatase and protein-tyrosine phosphatase dephosphorylates PGP to form phosphatidylglycerol (PG). Last, cardiolipin synthase catalyzes the synthesis of cardiolipin by transferring a phosphatidyl group from a second CDP-diacylglycerol to PG. It requires a divalent metal cation cofactor.

References
PMID 3027100, PMID 3755721, PMID 3015943, PMID 1721057, PMID 16682971, PMID 16141072